SRR9222236.asm1 (Gibbons-Lab/2021_microbiome_course_data): Fatty acid activation
Organism: an organism or community that the file does not name
5 reactions and 1 gene.
The model file names no subsystems; reactions are grouped by the subsystem or pathway that their identifiers have in BiGG, VMH, KEGG or MetaCyc, so a group may be only a fragment of its pathway.

- ATP + CoA + Hexadecanoate (n-C16:0) -> AMP + Palmitoyl-CoA (n-C16:0CoA) + Diphosphate in the cytosol. Fatty acid  CoA ligase  hexadecanoate (EC 6.2.1.3), encoded by k79_7_1. Rhea 30751, 30752; KEGG R01280; MetaNetX MNXR99153.
- ATP + CoA + Hexadecenoate (n-C16:1) -> AMP + Hexadecenoyl-CoA (n-C16:1CoA) + Diphosphate in the cytosol. Fatty acid  CoA ligase  hexadecenoate, encoded by k79_7_1. MetaNetX MNXR99156.
- ATP + CoA + Octadecanoate (n-C18:0) -> AMP + Diphosphate + Stearoyl-CoA (n-C18:0CoA) in the cytosol. Fatty acid  CoA ligase  octadecanoate (EC 6.2.1.3), encoded by k79_7_1. Rhea 33615, 33616; MetaNetX MNXR99164.
- ATP + CoA + Octadecenoate (n-C18:1) -> AMP + Octadecenoyl-CoA (n-C18:1CoA) + Diphosphate in the cytosol. Fatty acid  CoA ligase  octadecenoate, encoded by k79_7_1. MetaNetX MNXR99168.
- ATP + CoA + Octanoate (n-C8:0) -> AMP + Octanoyl-CoA (n-C8:0CoA) + Diphosphate in the cytosol. Fatty-acid--CoA ligase (octanoate) (EC 6.2.1.3), encoded by k79_7_1. Rhea 33631, 33632; MetaNetX MNXR99205.